Leptospira_interrogans_serovar_Lai_str._56601_SEED_model (yw595/SEED): Heme and Siroheme Biosynthesis
Organism: Leptospira interrogans serovar Lai str. 56601
13 reactions and 11 genes.

- 2 5-Aminolevulinate → 2 H2O + H+ + Porphobilinogen in the cytosol. 5-Aminolevulinate hydro-lyase(adding 5-aminolevulinate and (EC 4.2.1.24), encoded by peg.4372.
- H2O + 4 Porphobilinogen → 4 NH3 + Hydroxymethylbilane in the cytosol. Porphobilinogen ammonia-lyase (polymerizing) (EC 4.3.1.8), encoded by peg.4371.
- Hydroxymethylbilane ⇌ H2O + UroporphyrinogenIII in the cytosol. Hydroxymethylbilane hydro-lyase(cyclizing) (EC 4.2.1.75), encoded by peg.4371.
- 4 H+ + UroporphyrinogenIII ⇌ 4 CO2 + CoproporphyrinogenIII in the cytosol. Uroporphyrinogen-III carboxy-lyase (EC 4.1.1.37), encoded by peg.4376.
- 2 S-Adenosyl-L-methionine + CoproporphyrinogenIII ⇌ 2 CO2 + 2 L-Methionine + ProtoporphyrinogenIX + 2 5'-Deoxyadenosine in the cytosol. coproporphyrinogen-III:S-adenosyl-L-methionine (EC 1.3.99.22), encoded by peg.4377.
- 3 O2 + 2 ProtoporphyrinogenIX ⇌ 6 H2O + 2 Protoporphyrin in the cytosol. Protoporphyrinogen-IX:oxygen oxidoreductase (EC 1.3.3.4), encoded by peg.4380.
- Protoporphyrin + Fe2+ ⇌ Heme + 2 H+ in the cytosol. Protoporphyrin ferro-lyase (EC 4.99.1.1), encoded by (peg.4383) or (peg.4384).
- 2 S-Adenosyl-L-methionine + UroporphyrinogenIII ⇌ 2 S-Adenosyl-homocysteine + 2 H+ + Precorrin 2 in the cytosol. S-Adenosyl-L-methionine:uroporphyrin-III C-methyltransferase (EC 2.1.1.107), encoded by peg.4217.
- NAD + Precorrin 2 ⇌ NADH + H+ + Sirohydrochlorin in the cytosol. S-Adenosyl-L-methionine:uroporphyrin-III C-methyltransferase (EC 1.3.1.76), encoded by peg.4216 and peg.4217.
- 2 H+ + Siroheme ⇌ Sirohydrochlorin + Fe2+ in the cytosol. S-Adenosyl-L-methionine:uroporphyrin-III C-methyltransferase (EC 4.99.1.4), encoded by peg.4216.
- 4 H+ + UroporphyrinogenI ⇌ 4 CO2 + CoproporphyrinogenI in the cytosol. Uroporphyrinogen I carboxy-lyase (EC 4.1.1.37), encoded by peg.4376.
- NADPH + H+ + L-Glutamyl-tRNA-Glu ⇌ NADP + L-Glutamate1-semialdehyde + tRNA-Glu in the cytosol. L-glutamate-semialdehyde: NADP+ (EC 1.2.1.70), encoded by peg.4370.
- 5-Aminolevulinate ⇌ L-Glutamate1-semialdehyde in the cytosol. (S)-4-Amino-5-oxopentanoate 4,5-aminomutase (EC 5.4.3.8), encoded by peg.4373.

Genes: peg.4372, peg.4216, peg.4371, peg.4376, peg.4370, peg.4217, peg.4383, peg.4384, peg.4380, peg.4377, peg.4373